Starch and sucrose metabolism in an organism or community that the file does not name
Subsystem of MegaModel for ASV00008 from 14 GCFs (ModelSEED/ProjectNotebooks), a genome-scale metabolic model of an organism or community that the file does not name. It holds 8 reactions and 9 genes.
The model file names no subsystems; reactions are grouped by the subsystem or pathway that their identifiers have in BiGG, VMH, KEGG or MetaCyc, so a group may be only a fragment of its pathway.

1. 1,4-beta-D-Glucan glucohydrolase, EC 3.2.1.21
   cellobiose + H2O => 2 D-glucose  (cytosol)
   Genes: HMPREF5175_RS05700 or WP_035425051.1

2. beta-glucosidase (methyl-alpha-D-glucoside), EC 3.2.1.21
   alpha-Methyl-D-glucoside + H2O <=> methanol + D-glucose  (cytosol)
   Genes: HMPREF5175_RS05700 or WP_035425051.1

3. beta-glucosidase, EC 3.2.1.21
   beta-Methylglucoside + H2O <=> D-glucose + methanol  (cytosol)
   Genes: WP_035425051.1 or HMPREF5175_RS05700

4. Maltose phosphorylase, EC 2.4.1.8
   Maltose + phosphate <=> beta D-Glucose 1-phosphate + D-glucose  (cytosol)
   Genes: (HMPREF5175_RS06695 and (HMPREF5175_RS06695 or WP_003655708.1)) or WP_003647926.1

5. alpha,alpha-Trehalose:orthophosphate beta-D-glucosyltransferase, EC 2.4.1.64
   Trehalose + phosphate <=> beta D-Glucose 1-phosphate + D-glucose  (cytosol)
   Genes: HMPREF5175_RS06695 and (WP_003655708.1 or HMPREF5175_RS06695)

6. Maltodextrin glucosidase (dextrin), EC 3.2.1.20
   Dextrin + 5 H2O => 6 D-glucose  (cytosol)
   Genes: HMPREF5175_RS06705

7. Isomaltose 6-alpha-D-glucanohydrolase, EC 3.2.1.10
   Isomaltose, Brachiose + H2O => 2 D-glucose  (cytosol)
   Genes: HMPREF5175_RS06705

8. Alpha-Glucosidase, EC 3.2.1.20
   Maltose + H2O => 2 D-glucose  (cytosol)
   Genes: HMPREF5175_RS06705 or WP_035425124.1 or HMPREF5175_RS08655 or HMPREF5175_RS07215

Genes: HMPREF5175_RS05700, WP_035425051.1, HMPREF5175_RS06705, WP_035425124.1, HMPREF5175_RS08655, HMPREF5175_RS07215, HMPREF5175_RS06695, WP_003655708.1, WP_003647926.1